16bestgem Thalassiosira pseudonana: UDP-N-acetyl-D-glucosamine biosynthesis II
Organism: Thalassiosira pseudonana
5 reactions and 23 genes.

reaction | equation | compartment | EC | gene rule | PMID
GLUCOKIN-RXN: glucokinase | D-glucopyranose + ATP → D-glucopyranose 6-phosphate + ADP + H+ | cytosol | - | (THAPSDRAFT_268372) or (THAPSDRAFT_261320) or (THAPSDRAFT_263566) or (THAPSDRAFT_263374) | -
PGLUCISOM-RXN: glucose-6-phosphate isomerase | α-D-glucose 6-phosphate ⇌ β-D-fructofuranose 6-phosphate | cytosol | - | (THAPSDRAFT_270301 and THAPSDRAFT_38266) or (THAPSDRAFT_39973 and THAPSDRAFT_270302) or (THAPSDRAFT_39973 and THAPSDRAFT_270301 and THAPSDRAFT_270302 and THAPSDRAFT_38266) or (THAPSDRAFT_270302) or (THAPSDRAFT_38266) or (THAPSDRAFT_39973) or (THAPS_263111) or (THAPSDRAFT_270301) | -
L-GLN-FRUCT-6-P-AMINOTRANS-RXN: glutamine-fructose-6-phosphate transaminase | β-D-fructofuranose 6-phosphate + L-glutamine ⇌ D-glucosamine 6-phosphate + L-glutamate | cytosol | - | (THAPSDRAFT_39696 and THAPSDRAFT_8952 and THAPSDRAFT_10567 and THAPSDRAFT_42123 and THAPSDRAFT_24521) or (THAPSDRAFT_19311) or (THAPSDRAFT_32252 and THAPSDRAFT_270308) or (THAPSDRAFT_39696 and THAPSDRAFT_8952 and THAPSDRAFT_10567 and THAPSDRAFT_42123 and THAPSDRAFT_9152 and THAPSDRAFT_24521) or (THAPSDRAFT_42123 and THAPSDRAFT_24521 and THAPSDRAFT_39696 and THAPSDRAFT_8952) or (THAPSDRAFT_10567) | -
PHOSACETYLGLUCOSAMINEMUT-RXN: N-Acetyl-D-glucosamine 1-phosphate 1,6-phosphomutase | N-acetyl-D-glucosamine 6-phosphate ⇌ N-acetyl-α-D-glucosamine 1-phosphate | cytosol | - | THAPSDRAFT_260958 | -
NAG1P-URIDYLTRANS-RXN: UTP:N-acetyl-alpha-D-glucosamine-1-phosphate uridylyltransferase | UTP + N-acetyl-α-D-glucosamine 1-phosphate + H+ → UDP-N-acetyl-α-D-glucosamine + diphosphate | cytosol | - | (THAPSDRAFT_36631) or (THAPSDRAFT_42326) or (THAPSDRAFT_262862) or (THAPSDRAFT_13482) or (THAPSDRAFT_42326 and THAPSDRAFT_13482) | -

Genes: THAPSDRAFT_268372, THAPSDRAFT_261320, THAPSDRAFT_263566, THAPSDRAFT_263374, THAPSDRAFT_39696, THAPSDRAFT_8952, THAPSDRAFT_10567, THAPSDRAFT_42123, THAPSDRAFT_24521, THAPSDRAFT_19311, THAPSDRAFT_32252, THAPSDRAFT_270308, THAPSDRAFT_9152, THAPSDRAFT_36631, THAPSDRAFT_42326, THAPSDRAFT_262862, THAPSDRAFT_13482, THAPSDRAFT_270301, THAPSDRAFT_38266, THAPSDRAFT_39973, THAPSDRAFT_270302, THAPS_263111, THAPSDRAFT_260958